AGORA2 Acinetobacter baumannii NIPH 1669: Vitamin B12 metabolism
Organism: Acinetobacter baumannii NIPH 1669
13 reactions and 7 genes.

- ATP + Cobinamide + proton <-> Adenosyl cobinamide + triphosphate(5-) in the cytosol. Cobinamide adenyltransferase (EC 2.5.1.17), no gene assigned.
- Adenosyl cobinamide + ATP -> Adenosyl cobinamide phosphate + ADP + proton in the cytosol. Adenosyl cobinamide kinase (EC 2.7.1.156), encoded by F983_RS13410.
- Adenosyl cobinamide phosphate + GTP + proton -> Adenosine-GDP-cobinamide + Diphosphate in the cytosol. Adenosyl cobinamide phosphate guanyltransferase (EC 2.7.1.156), encoded by 1217643.3.1865_35.peg.
- Adenosine-GDP-cobinamide + N1-(alpha-D-ribosyl)-5,6-dimethylbenzimidazole -> Adenosylcobalamin + GMP + proton in the cytosol. Adenosylcobalamin 5-phosphate synthase (EC 3.1.3.73), encoded by 1217643.3.1861_38.peg.
- Adenosyl cobinamide + GTP -> Adenosyl cobinamide phosphate + GDP + proton in the cytosol. Adenosyl cobinamide kinase (GTP) (EC 2.7.1.156), encoded by F983_RS13410.
- 2 S-Adenosyl-L-methionine + Coproporphyrinogen III -> 2 Carbon dioxide + 2 5-Deoxyadenosine + 2 L-methionine + Protoporphyrinogen IX in the cytosol. Oxygen Independent coproporphyrinogen-III oxidase (EC 1.3.99.22), no gene assigned.
- 3 Fumarate + Protoporphyrinogen IX -> Protoporphyrin + 3 Succinate in the cytosol. protoporphyrinogen oxidase (anaerobic) (EC 1.3.3.4), no gene assigned.
- ATP + Cob(I)yrinate a,c diamide + proton -> Adenosyl cobyrinate diamide + triphosphate(5-) in the cytosol. cob(I)yrinic acid a,c-diamide adenosyltransferase (EC 2.5.1.17), encoded by 1217643.3.589_30.peg.
- N1-(5-Phospho-alpha-D-ribosyl)-5,6-dimethylbenzimidazole + Water -> hydrogenphosphate + N1-(alpha-D-ribosyl)-5,6-dimethylbenzimidazole in the cytosol. alpha-ribazole 5-phosphate phosphatase (EC 3.1.3.-), encoded by F983_RS13400.
- S-Adenosyl-L-methionine + Uroporphyrinogen III <-> S-Adenosyl-L-homocysteine + proton + Precorrin 1 in the cytosol. S adenosyl L methionine uroporphyrinogen III C methyltransferase, encoded by F983_RS07915.
- S-Adenosyl-L-methionine + Precorrin 1 <-> S-Adenosyl-L-homocysteine + dihydrosirohydrochlorin in the cytosol. S adenosyl L methionine precorrin 1 C methyltransferase, encoded by F983_RS07915.
- dihydrosirohydrochlorin + Nicotinamide adenine dinucleotide -> proton + Nicotinamide adenine dinucleotide - reduced + sirohydrochlorin in the cytosol. sirohydrochlorin dehydrogenase (NAD) (EC 1.3.1.76, 2.1.1.107), encoded by 1217643.3.756_1_2.peg or 1217643.3.756_1_2.peg.
- Fe2+ + sirohydrochlorin -> 3 proton + Siroheme in the cytosol. sirohydrochlorin ferrochelatase (EC 2.1.1.107, 1.3.1.76, 4.99.1.4), encoded by F983_RS07915.

Genes: 1217643.3.1865_35.peg, F983_RS13410, 1217643.3.1861_38.peg, 1217643.3.589_30.peg, F983_RS07915, F983_RS13400, 1217643.3.756_1_2.peg